iEco1301_UTI89 (laurashub/BMI206IndividualProject): Pyruvate Metabolism
Organism: an organism or community that the file does not name
9 reactions and 24 genes.

1. acetate kinase (r_ACKR), EC 2.7.2.1
   Acetate + ATP ⇌ Acetyl phosphate + ADP  (cytosol)
   Genes: (UTI89_C3582) or (UTI89_C2610) or (UTI89_C2073)

2. phosphotransacetylase (r_PTAR), EC 2.3.1.8
   Acetyl-CoA + Phosphate ⇌ Acetyl phosphate + CoA  (cytosol)
   Genes: (UTI89_C2814) or (UTI89_C2611)

3. acetyl-CoA synthetase (r_ACS), EC 6.2.1.1
   Acetate + ATP + CoA → Acetyl-CoA + AMP + Diphosphate  (cytosol)
   Genes: (UTI89_C4697) or (UTI89_C2953)

4. acetaldehyde dehydrogenase (acetylating) (r_ACALD), EC 1.2.1.10
   Acetaldehyde + CoA + NAD+ ⇌ Acetyl-CoA + H+ + NADH  (cytosol)
   Genes: (UTI89_C1448) or (UTI89_C2811)

5. alcohol dehydrogenase (ethanol) (r_ALCD2X), EC 1.1.1.1
   Ethanol + NAD+ ⇌ Acetaldehyde + H+ + NADH  (cytosol)
   Genes: (UTI89_C0378) or (UTI89_C1448) or (UTI89_C1715) or (UTI89_C2808)

6. D-lactate dehydrogenase (r_LDH_D), EC 1.1.1.28
   D-Lactate + NAD+ ⇌ H+ + NADH + Pyruvate  (cytosol)
   Genes: (UTI89_C2436) or (UTI89_C1638)

7. pyruvate formate lyase (r_PFL)
   CoA + Pyruvate → Acetyl-CoA + Formate  (cytosol)
   Genes: (UTI89_C0980 and UTI89_C0981 and UTI89_C2947) or (UTI89_C0980 and UTI89_C0981) or (UTI89_C0980 and UTI89_C3581) or (UTI89_C4587 and UTI89_C4588) or (UTI89_C0833 and UTI89_C0834)

8. pyruvate flavodoxin oxidoreducatse (r_PFOR)
   CoA + flavodoxin (oxidized) + H+ + Pyruvate → Acetyl-CoA + CO2 + flavodoxin (reduced)  (cytosol)
   Genes: UTI89_C1635

9. oxaloacetate decarboxylase (r_OAADC), EC 4.1.1.3
   H+ + Oxaloacetate → CO2 + Pyruvate  (cytosol)
   Genes: UTI89_C2074